A KEGG organism pathway
Organism: Nocardioides sp. JQ2195 (Prokaryotes > Bacteria > Actinomycetota > Nocardioides)
Projected from a reference pathway through KEGG orthologs, so not all of it need apply to this organism.
Only part of this genome's gene assignments is listed here.

[Reactions]
D-Glucose 1-phosphate => UDP-glucose. UTP + D-Glucose 1-phosphate <=> Diphosphate + UDP-glucose (R00289, EC 2.7.7.9). Catalysed by UTP--glucose-1-phosphate uridylyltransferase: ncot_16510.
D-Ribulose 5-phosphate <=> D-Xylulose 5-phosphate (R01529, EC 5.1.3.1). Catalysed by ribulose-phosphate 3-epimerase: rpe (ncot_13855).
D-Ribitol 5-phosphate <=> D-Ribulose 5-phosphate. D-Ribitol 5-phosphate + NADP+ <=> D-Ribulose 5-phosphate + NADPH + H+ (R01525, EC 1.1.1.405). Catalysed by ribitol-5-phosphate 2-dehydrogenase (NADP+) / D-ribitol-5-phosphate cytidylyltransferase: ispD (ncot_17525).
D-Ribitol 5-phosphate <=> CDP-ribitol. CTP + D-Ribitol 5-phosphate <=> Diphosphate + CDP-ribitol (R02921, EC 2.7.7.40). Catalysed by ribitol-5-phosphate 2-dehydrogenase (NADP+) / D-ribitol-5-phosphate cytidylyltransferase: ispD.

The pathway described above: Pentose and glucuronate interconversions - Nocardioides sp. JQ2195
KEGG pathway noca00040
Class: Metabolism > Carbohydrate metabolism
